One subsystem of ModelinRefCondition_mppp9om (SystemsBioinformatics/cbmpy), a genome-scale metabolic model of an organism or community that the file does not name: 30 reactions.
The model file names no subsystems; reactions are grouped by the subsystem or pathway that their identifiers have in BiGG, VMH, KEGG or MetaCyc, so a group may be only a fragment of its pathway.

reaction | equation | compartment | EC | gene rule | PMID
stearoyl-CoA desaturase (delta-9 desaturase) | 2 H+ + O2 + Octadecanoyl-ACP (n-C18_0ACP) + 2 Reduced ferredoxin → 2 H2O + cis-octadec-9-enoyl-[acyl-carrier protein] (n-C18_1) + 2 Oxidized ferredoxin | cytosol | - | - | -
glycerol-3-phosphate acyltransferase (C18_1) | cis-octadec-9-enoyl-[acyl-carrier protein] (n-C18_1) + Glycerol 3-phosphate → acyl carrier protein + 1-octadec-9-enoyl-sn-glycerol 3-phosphate | cytosol | - | - | -
1-octadec-enoyl-sn-glycerol 3-phosphate O-acyltransferase (n-C18_1) | 1-octadec-9-enoyl-sn-glycerol 3-phosphate + cis-octadec-9-enoyl-[acyl-carrier protein] (n-C18_1) → acyl carrier protein + 1,2-dioctadec-9-enoyl-sn-glycerol 3-phosphate | cytosol | - | - | -
CDP-diacylglycerol synthetase (n-C18_1) | H+ + 1,2-dioctadec-9-enoyl-sn-glycerol 3-phosphate + CTP → Diphosphate + CDP-1,2-dioctadec-9-enoylglycerol | cytosol | - | - | -
Phosphatidylglycerol synthase (n-C18_1) | CDP-1,2-dioctadec-9-enoylglycerol + Glycerol 3-phosphate → H+ + CMP + Phosphatidylglycerophosphate (dioctadec-9-enoyl, n-C18_1) | cytosol | - | - | -
phosphatidylglycerol phosphate phosphatase (n-C18_1) | H2O + Phosphatidylglycerophosphate (dioctadec-9-enoyl, n-C18_1) → Phosphate + Phosphatidylglycerol (dioctadec-9-enoyl, n-C18_1) | cytosol | - | - | -
stearoyl-CoA desaturase (delta-12 desaturase) | 2 H+ + O2 + cis-octadec-9-enoyl-[acyl-carrier protein] (n-C18_1) + 2 Reduced ferredoxin → 2 H2O + linoleoyl-ACP (n-C18_2ACP) + 2 Oxidized ferredoxin | cytosol | - | - | -
stearoyl-CoA desaturase (delta-6 desaturase) | 2 H+ + O2 + linoleoyl-ACP (n-C18_2ACP) + 2 Reduced ferredoxin → 2 H2O + G-linolenoilACP + 2 Oxidized ferredoxin | cytosol | - | - | -
1-octadec-enoyl-sn-glycerol 3-phosphate O-acyltransferase (n-C18_3) | 1-octadec-6-9-12trienoyl-sn-glycerol 3-phosphate + G-linolenoilACP → acyl carrier protein + 1,2-dioctadec-6-9-12-trienoyl-sn-glycerol 3-phosphate | cytosol | - | - | -
CDP-diacylglycerol synthetase (n-C18_3) | H+ + 1,2-dioctadec-6-9-12-trienoyl-sn-glycerol 3-phosphate + CTP → Diphosphate + CDP-1,2-dioctadec-6-9-12-trienoylglycerol | cytosol | - | - | -
Phosphatidylglycerol synthase (n-C18_3) | CDP-1,2-dioctadec-6-9-12-trienoylglycerol + Glycerol 3-phosphate → H+ + CMP + Phosphatidylglycerophosphate (dioctadec-6-9-12-trienoyl, n-C18_3) | cytosol | - | - | -
phosphatidylglycerol phosphate phosphatase (n-C18_3) | H2O + Phosphatidylglycerophosphate (dioctadec-6-9-12-trienoyl, n-C18_3) → Phosphate + Phosphatidylglycerol (dioctadec-6-9-12-trienoyl, n-C18_3) | cytosol | - | - | -
glycerol-3-phosphate acyltransferase (C18_4) | G-linolenoilACP + Glycerol 3-phosphate → acyl carrier protein + 1-octadec-6-9-12trienoyl-sn-glycerol 3-phosphate | cytosol | - | - | -
1-octadec-enoyl-sn-glycerol 3-phosphate O-acyltransferase (n-C18_2) | 1-octadec-9-12-dienoyl-sn-glycerol 3-phosphate + linoleoyl-ACP (n-C18_2ACP) → acyl carrier protein + 1,2-dioctadec-9-12-dienoyl-sn-glycerol 3-phosphate | cytosol | - | - | -
CDP-diacylglycerol synthetase (n-C18_2) | H+ + 1,2-dioctadec-9-12-dienoyl-sn-glycerol 3-phosphate + CTP → Diphosphate + CDP-1,2-dioctadec-9-12-dienoylglycerol | cytosol | - | - | -
Phosphatidylglycerol synthase (n-C18_2) | CDP-1,2-dioctadec-9-12-dienoylglycerol + Glycerol 3-phosphate → H+ + CMP + Phosphatidylglycerophosphate (dioctadec-9-12-dienoyl, n-C18_2) | cytosol | - | - | -
phosphatidylglycerol phosphate phosphatase (n-C18_2) | H2O + Phosphatidylglycerophosphate (dioctadec-9-12-dienoyl, n-C18_2) → Phosphate + Phosphatidylglycerol (dioctadec-9-12-dienoyl, n-C18_2) | cytosol | - | - | -
stearoyl-CoA desaturase (delta-15 desaturase) | 2 H+ + O2 + linoleoyl-ACP (n-C18_2ACP) + 2 Reduced ferredoxin → 2 H2O + 2 Oxidized ferredoxin + A-lineloyl-ACP (n-C18_3ACP) | cytosol | - | - | -
glycerol-3-phosphate acyltransferase (C18_3) | A-lineloyl-ACP (n-C18_3ACP) + Glycerol 3-phosphate → acyl carrier protein + 1-octadec-9-12-15-trienoyl-sn-glycerol 3-phosphate | cytosol | - | - | -
1-octadec-enoyl-sn-glycerol 3-phosphate O-acyltransferase (n-C18_3) | A-lineloyl-ACP (n-C18_3ACP) + 1-octadec-9-12-15-trienoyl-sn-glycerol 3-phosphate → acyl carrier protein + 1,2-dioctadec-9-12-15-trienoyl-sn-glycerol 3-phosphate | cytosol | - | - | -
CDP-diacylglycerol synthetase (n-C18_3) | H+ + 1,2-dioctadec-9-12-15-trienoyl-sn-glycerol 3-phosphate + CTP → Diphosphate + CDP-1,2-dioctadec-9-12-15-trienoylglycerol | cytosol | - | - | -
Phosphatidylglycerol synthase (n-C18_3) | CDP-1,2-dioctadec-9-12-15-trienoylglycerol + Glycerol 3-phosphate → H+ + CMP + Phosphatidylglycerophosphate (dioctadec-9-12-15-trienoyl, n-C18_3) | cytosol | - | - | -
phosphatidylglycerol phosphate phosphatase (n-C18_3) | H2O + Phosphatidylglycerophosphate (dioctadec-9-12-15-trienoyl, n-C18_3) → Phosphate + Phosphatidylglycerol (dioctadec-9-12-15-trienoyl, n-C18_3) | cytosol | - | - | -
stearoyl-CoA desaturase (delta-6 desaturase) | 2 H+ + O2 + 2 Reduced ferredoxin + A-lineloyl-ACP (n-C18_3ACP) → 2 H2O + OctadecatetraenoilACP + 2 Oxidized ferredoxin | cytosol | - | - | -
glycerol-3-phosphate acyltransferase (C18_3) | OctadecatetraenoilACP + Glycerol 3-phosphate → acyl carrier protein + 1-octadec-6-9-12-15-tetraenoyl-sn-glycerol 3-phosphate | cytosol | - | - | -
1-octadec-enoyl-sn-glycerol 3-phosphate O-acyltransferase (n-C18_4) | 1-octadec-6-9-12-15-tetraenoyl-sn-glycerol 3-phosphate + OctadecatetraenoilACP → acyl carrier protein + 1,2-dioctadec-6-9-12-15-tetraenoyl-sn-glycerol 3-phosphate | cytosol | - | - | -
CDP-diacylglycerol synthetase (n-C18_4) | H+ + 1,2-dioctadec-6-9-12-15-tetraenoyl-sn-glycerol 3-phosphate + CTP → Diphosphate + CDP-1,2-dioctadec-6-9-12-15-tetraenoylglycerol | cytosol | - | - | -
Phosphatidylglycerol synthase (n-C18_4) | CDP-1,2-dioctadec-6-9-12-15-tetraenoylglycerol + Glycerol 3-phosphate → H+ + CMP + Phosphatidylglycerophosphate (dioctadec-6-9-12-15-tetraenoyl, n-C18_4) | cytosol | - | - | -
phosphatidylglycerol phosphate phosphatase (n-C18_4) | H2O + Phosphatidylglycerophosphate (dioctadec-6-9-12-15-tetraenoyl, n-C18_4) → Phosphate + Phosphatidylglycerol (dioctadec-6-9-12-15-tetraenoyl, n-C18_4) | cytosol | - | - | -
glycerol-3-phosphate acyltransferase (C18_2) | linoleoyl-ACP (n-C18_2ACP) + Glycerol 3-phosphate → acyl carrier protein + 1-octadec-9-12-dienoyl-sn-glycerol 3-phosphate | cytosol | - | - | -

Subsystem: Fatty acid biosynthesis